One subsystem of Model Exported from COBRA Toolbox (emilpaulitz/PCM), a genome-scale metabolic model of Arabidopsis thaliana: 10 reactions and 3 genes.

1. monogalactosyldiacylglycerol synthase, EC 2.4.1.46
   UDP-alpha-D-galactose [chloroplast] + [GL0201] DG(16:0/18:2(9Z,12Z)), eukaryotic [chloroplastMembrane] → Uridine diphosphate [chloroplast] + H+, proton [chloroplast] + [GL0501] MGDG(16:0/18:2(9Z,12Z)), eukaryotic [chloroplastMembrane]
   Evidence: PMID 11553816

2. omega-6 fatty acid desaturase, chloroplastic, EC 1.14.19.23
   O2, oxygen [chloroplast] + 2 H+, proton [chloroplast] + 2 Reduced ferredoxin [chloroplast] + [GL0501] MGDG(18:1(9Z)/18:2(9Z,12Z)) [chloroplastMembrane] → 2 H2O, water [chloroplast] + 2 Oxidized ferredoxin [chloroplast] + [GL0501] MGDG(18:2(9Z,12Z)/18:2(9Z,12Z)) [chloroplastMembrane]
   Genes: HYC85_017161

3. sn-2 acyl-lipid omega-3 desaturase, chloroplastic, EC 1.14.19.35
   O2, oxygen [chloroplast] + 2 H+, proton [chloroplast] + 2 Reduced ferredoxin [chloroplast] + [GL0501] MGDG(18:2(9Z,12Z)/18:2(9Z,12Z)) [chloroplastMembrane] → 2 H2O, water [chloroplast] + 2 Oxidized ferredoxin [chloroplast] + [GL0501] MGDG(18:2(9Z,12Z)_18:3(9Z,12Z,15Z)) [chloroplastMembrane]
   Genes: HYC85_022139 or lcl_JACBKZ010000001.1_prot_KAF5959674.1_758
   Evidence: PMID 15545277

4. sn-2 acyl-lipid omega-3 desaturase, chloroplastic, EC 1.14.19.35
   O2, oxygen [chloroplast] + 2 H+, proton [chloroplast] + 2 Reduced ferredoxin [chloroplast] + [GL0501] MGDG(18:2(9Z,12Z)_18:3(9Z,12Z,15Z)) [chloroplastMembrane] → 2 H2O, water [chloroplast] + 2 Oxidized ferredoxin [chloroplast] + [GL0501] MGDG(18:3(9Z,12Z,15Z)/18:3(9Z,12Z,15Z)) [chloroplastMembrane]
   Genes: HYC85_022139 or lcl_JACBKZ010000001.1_prot_KAF5959674.1_758
   Evidence: PMID 15545277

5. sn-2 acyl-lipid omega-3 desaturase, chloroplastic, EC 1.14.19.35
   O2, oxygen [chloroplast] + 2 H+, proton [chloroplast] + 2 Reduced ferredoxin [chloroplast] + [GL0501] MGDG(16:0/18:2(9Z,12Z)), eukaryotic [chloroplastMembrane] → 2 H2O, water [chloroplast] + 2 Oxidized ferredoxin [chloroplast] + [GL0501] MGDG(16:0/18:3(9Z,12Z,15Z)), eukaryotic [chloroplastMembrane]
   Genes: HYC85_022139 or lcl_JACBKZ010000001.1_prot_KAF5959674.1_758
   Evidence: PMID 15545277

6. omega-6 fatty acid desaturase, chloroplastic, EC 1.14.19.23
   O2, oxygen [chloroplast] + 2 H+, proton [chloroplast] + 2 Reduced ferredoxin [chloroplast] + [GL0501] DGDG(18:1(9Z)_18:2(9Z,12Z)) [chloroplastMembrane] → 2 H2O, water [chloroplast] + 2 Oxidized ferredoxin [chloroplast] + [GL0501] DGDG(18:2(9Z,12Z)/18:2(9Z,12Z)) [chloroplastMembrane]
   Genes: HYC85_017161

7. sn-2 acyl-lipid omega-3 desaturase, chloroplastic, EC 1.14.19.35
   O2, oxygen [chloroplast] + 2 H+, proton [chloroplast] + 2 Reduced ferredoxin [chloroplast] + [GL0501] DGDG(18:2(9Z,12Z)/18:2(9Z,12Z)) [chloroplastMembrane] → 2 H2O, water [chloroplast] + 2 Oxidized ferredoxin [chloroplast] + [GL0501] DGDG(18:2(9Z,12Z)_18:3(9Z,12Z,15Z)) [chloroplastMembrane]
   Genes: HYC85_022139 or lcl_JACBKZ010000001.1_prot_KAF5959674.1_758
   Evidence: PMID 15545277

8. sn-2 acyl-lipid omega-3 desaturase, chloroplastic, EC 1.14.19.35
   O2, oxygen [chloroplast] + 2 H+, proton [chloroplast] + 2 Reduced ferredoxin [chloroplast] + [GL0501] DGDG(18:2(9Z,12Z)_18:3(9Z,12Z,15Z)) [chloroplastMembrane] → 2 H2O, water [chloroplast] + 2 Oxidized ferredoxin [chloroplast] + [GL0501] DGDG(18:3(9Z,12Z,15Z)/18:3(9Z,12Z,15Z)) [chloroplastMembrane]
   Genes: HYC85_022139 or lcl_JACBKZ010000001.1_prot_KAF5959674.1_758
   Evidence: PMID 15545277

9. sn-2 acyl-lipid omega-3 desaturase, chloroplastic, EC 1.14.19.35
   O2, oxygen [chloroplast] + 2 H+, proton [chloroplast] + 2 Reduced ferredoxin [chloroplast] + [GL0501] DGDG(16:0/18:2(9Z,12Z)), eukaryotic [chloroplastMembrane] → 2 H2O, water [chloroplast] + 2 Oxidized ferredoxin [chloroplast] + [GL0501] DGDG(16:0/18:3(9Z,12Z,15Z)), eukaryotic [chloroplastMembrane]
   Genes: HYC85_022139 or lcl_JACBKZ010000001.1_prot_KAF5959674.1_758
   Evidence: PMID 15545277

10. monogalactosyldiacylglycerol synthase, EC 2.4.1.46
   UDP-alpha-D-galactose [chloroplast] + [GL0201] DG(18:2(9Z,12Z)/18:2(9Z,12Z)) [chloroplastMembrane] → Uridine diphosphate [chloroplast] + H+, proton [chloroplast] + [GL0501] MGDG(18:2(9Z,12Z)/18:2(9Z,12Z)) [chloroplastMembrane]
   Evidence: PMID 11553816

Genes: HYC85_017161, HYC85_022139, lcl_JACBKZ010000001.1_prot_KAF5959674.1_758

Subsystem: galactolipid synthesis, eukaryotic pathway